One subsystem of ModelinRefCondition_pram_c (bgoli/cbmpy-dev), a genome-scale metabolic model of an organism or community that the file does not name: 6 reactions.
The model file names no subsystems; reactions are grouped by the subsystem or pathway that their identifiers have in BiGG, VMH, KEGG or MetaCyc, so a group may be only a fragment of its pathway.

- H+ + L-Glutamate → CO2 + 4-Aminobutanoate in the cytosol. Glutamate Decarboxylase (EC 4.1.1.15), no gene assigned.
- H2O + NADP+ + L-Glutamate ⇌ H+ + NADPH + 2-Oxoglutarate + Ammonium in the cytosol. glutamate dehydrogenase (NADP) (EC 1.4.1.13, 1.4.1.3, 1.4.1.4), no gene assigned.
- H+ + NADH + 2-Oxoglutarate + L-Glutamine → NAD+ + 2 L-Glutamate in the cytosol. glutamate synthase (NADH2) (EC 1.4.1.14), no gene assigned.
- ATP + L-Glutamate + Ammonium → ADP + H+ + Phosphate + L-Glutamine in the cytosol. glutamine synthetase (EC 6.3.1.2), no gene assigned.
- H2O + L-Glutamine → L-Glutamate + Ammonium in the cytosol. glutaminase (EC 1.4.1.13, 1.4.7.1, 3.5.1.2), no gene assigned.
- ATP + H2O + L-Glutamine + L-Glutamyl-tRNA(Gln) → ADP + H+ + Phosphate + L-Glutamate + L-Glutaminyl-tRNA(Gln) in the cytosol. glutamyl-tRNA(Gln) amidotransferase (EC 6.3.5.7), no gene assigned.

Subsystem: Glutamate metabolism